A KEGG organism pathway
Organism: Corynebacterium urealyticum DSM 7109 (Prokaryotes > Bacteria > Actinomycetota > Corynebacterium)
The steps and any description are KEGG's general ones. This genome's genes are matched to them by orthology.

Reactions:
* L-Alanine <=> D-Alanine (R00401, EC 5.1.1.1). Catalysed by alanine racemase: cu0390.
* D-Alanine => D-Alanyl-D-alanine. ATP + 2 D-Alanine <=> ADP + Orthophosphate + D-Alanyl-D-alanine (R01150, EC 6.3.2.4). Catalysed by D-alanine-D-alanine ligase: ddlA (cu0778).
* D-Glutamine => D-Glutamate. D-Glutamine + H2O <=> D-Glutamate + Ammonia (R01579, EC 3.5.1.2). Catalysed by glutaminase: glsK (cu1153); phosphoribosylformylglycinamidine synthase subunit PurQ / glutaminase: cu1622.
* D-Glutamate => UDP-N-acetylmuramoyl-L-alanyl-D-glutamate. ATP + UDP-N-acetylmuramoyl-L-alanine + D-Glutamate <=> ADP + Orthophosphate + UDP-N-acetylmuramoyl-L-alanyl-D-glutamate (R02783, EC 6.3.2.9). Catalysed by UDP-N-acetylmuramoylalanine--D-glutamate ligase: cu1207.
* L-Glutamate <=> D-Glutamate (R00260, EC 5.1.1.3). Catalysed by glutamate racemase: cu1468.
* D-Serine <=> Pyruvate. D-Serine <=> Pyruvate + Ammonia (R00221, EC 4.3.1.18). Catalysed by D-serine dehydratase: dsdA (cu1755).
* meso-2,6-Diaminoheptanedioate => L-Lysine. meso-2,6-Diaminoheptanedioate <=> L-Lysine + CO2 (R00451, EC 4.1.1.20). Catalysed by diaminopimelate decarboxylase: cu0693.

This pathway is D-Amino acid metabolism - Corynebacterium urealyticum DSM 7109.
KEGG pathway cur00470
Class: Metabolism > Metabolism of other amino acids
